Transport, Outer Membrane Porin in an organism or community that the file does not name (part 1 of 2)
Subsystem of 144 (SBRG/bigg_models), a genome-scale metabolic model of an organism or community that the file does not name. It holds 271 reactions and 6 genes.

reaction | equation | compartment | EC | gene rule | PMID
12PPDRtex: (R)-Propane-1,2-diol transport via diffusion (extracellular to periplasm) | (R)-Propane-1,2-diol [extracellular] <=> (R)-Propane-1,2-diol [periplasm] | several | - | ECS88_0276 or ECS88_0957 or ECS88_1492 or ECS88_2364 | -
12PPDStex: (S)-Propane-1,2-diol transport via diffusion (extracellular to periplasm) | (S)-Propane-1,2-diol [extracellular] <=> (S)-Propane-1,2-diol [periplasm] | several | - | ECS88_0276 or ECS88_0957 or ECS88_1492 or ECS88_2364 | -
23CAMPtex: 23cAMP transport via diffusion (extracellular to periplasm) | 2',3'-Cyclic AMP [extracellular] <=> 2',3'-Cyclic AMP [periplasm] | several | - | ECS88_0276 or ECS88_0957 or ECS88_1492 or ECS88_2364 | -
23CCMPtex: 23cCMP transport via diffusion (extracellular to periplasm) | 2',3'-Cyclic CMP [extracellular] <=> 2',3'-Cyclic CMP [periplasm] | several | - | ECS88_0276 or ECS88_0957 or ECS88_1492 or ECS88_2364 | -
23CGMPtex: 23cGMP transport via diffusion (extracellular to periplasm) | 2',3'-Cyclic GMP [extracellular] <=> 2',3'-Cyclic GMP [periplasm] | several | - | ECS88_0276 or ECS88_0957 or ECS88_1492 or ECS88_2364 | -
23CUMPtex: 23cUMP transport via diffusion (extracellular to periplasm) | 2',3'-Cyclic UMP [extracellular] <=> 2',3'-Cyclic UMP [periplasm] | several | - | ECS88_0276 or ECS88_0957 or ECS88_1492 or ECS88_2364 | -
23DAPPAtex: 2,3-diaminopropionate transport via diffusion | 2,3-diaminopropionate [extracellular] <=> 2,3-diaminopropionate [periplasm] | several | - | ECS88_0276 or ECS88_0957 or ECS88_1492 or ECS88_2364 | -
26DAHtex: Meso-2,6-Diaminoheptanedioate transport via diffusion (extracellular to periplasm) | meso-2,6-Diaminoheptanedioate [extracellular] <=> meso-2,6-Diaminoheptanedioate [periplasm] | several | - | ECS88_0276 or ECS88_0957 or ECS88_1492 or ECS88_2364 | -
34dhpactex: Dihydroxyphenylacetaldehyde transport via diffusion (extracellular to periplasm) | 3,4-Dihydroxyphenylacetaldehyde [extracellular] <=> 3,4-Dihydroxyphenylacetaldehyde [periplasm] | several | - | ECS88_0276 or ECS88_0957 or ECS88_1492 or ECS88_2364 | -
3AMPtex: 3AMP transport via diffusion (extracellular to periplasm) | 3'-AMP [extracellular] <=> 3'-AMP [periplasm] | several | - | ECS88_0276 or ECS88_0957 or ECS88_1492 or ECS88_2364 | -
3CMPtex: 3CMP transport via diffusion (extracellular to periplasm) | 3'-cmp [extracellular] <=> 3'-cmp [periplasm] | several | - | ECS88_0276 or ECS88_0957 or ECS88_1492 or ECS88_2364 | -
3GMPtex: 3GMP transport via diffusion (extracellular to periplasm) | 3'-GMP [extracellular] <=> 3'-GMP [periplasm] | several | - | ECS88_0957 or ECS88_1492 or ECS88_2364 or ECS88_0276 | -
3HPPtex: 3-hydroxypropionate transport via diffusion (extracellular to periplasm) | 3-Hydroxypropanoate [extracellular] <=> 3-Hydroxypropanoate [periplasm] | several | - | ECS88_1492 or ECS88_0957 or ECS88_2364 or ECS88_0276 | -
3PEPTtex: LalaDgluMdap (tripeptide) transport via diffusion (extracellular to periplasm) | L-alanine-D-glutamate-meso-2,6-diaminoheptanedioate [extracellular] <=> L-alanine-D-glutamate-meso-2,6-diaminoheptanedioate [periplasm] | several | - | ECS88_0276 or ECS88_0957 or ECS88_1492 or ECS88_2364 | -
3UMPtex: 3UMP transport via diffusion (extracellular to periplasm) | 3'-UMP [extracellular] <=> 3'-UMP [periplasm] | several | - | ECS88_0276 or ECS88_0957 or ECS88_1492 or ECS88_2364 | -
4HOXPACDtex: 4-hydroxyphenylacetaldehyde transport via diffusion (extracellular to periplasm) | 4-Hydroxyphenylacetaldehyde [extracellular] <=> 4-Hydroxyphenylacetaldehyde [periplasm] | several | - | ECS88_0276 or ECS88_0957 or ECS88_1492 or ECS88_2364 | -
4PEPTtex: LalaDgluMdapDala (pentapeptide) transport via diffusion (extracellular to periplasm) | L-alanine-D-glutamate-meso-2,6-diaminoheptanedioate-D-alanine [extracellular] <=> L-alanine-D-glutamate-meso-2,6-diaminoheptanedioate-D-alanine [periplasm] | several | - | ECS88_0276 or ECS88_0957 or ECS88_1492 or ECS88_2364 | -
5DGLCNtex: 5-Dehydro-D-gluconate transport via diffusion (extracellular to periplasm) | 5-Dehydro-D-gluconate [extracellular] <=> 5-Dehydro-D-gluconate [periplasm] | several | - | ECS88_0276 or ECS88_0957 or ECS88_2364 or ECS88_1492 | -
5MTRtex: 5-Methylthio-D-ribose transport via proton diffusion (extracellular to periplasm) | 5-Methylthio-D-ribose [extracellular] <=> 5-Methylthio-D-ribose [periplasm] | several | - | ECS88_1492 or ECS88_0957 or ECS88_2364 or ECS88_0276 | -
ABUTtex: 4-aminobutyrate transport via diffusion (extracellular to periplasm) | 4-Aminobutanoate [extracellular] <=> 4-Aminobutanoate [periplasm] | several | - | ECS88_0276 or ECS88_0957 or ECS88_1492 or ECS88_2364 | -
ACACtex: Acetoacetate transport via diffusion (extracellular to periplasm) | Acetoacetate [extracellular] <=> Acetoacetate [periplasm] | several | - | ECS88_0276 or ECS88_0957 or ECS88_1492 or ECS88_2364 | -
ACALDtex: Acetaldehyde transport via diffusion (extracellular to periplasm) | Acetaldehyde [extracellular] <=> Acetaldehyde [periplasm] | several | - | ECS88_0276 or ECS88_0957 or ECS88_1492 or ECS88_2364 | -
ACGAL1Ptex: N-acetyl-D-galactosamine 1-phosphate transport via diffusion (extracellular to periplasm) | N-Acetyl-D-galactosamine 1-phosphate [extracellular] <=> N-Acetyl-D-galactosamine 1-phosphate [periplasm] | several | - | ECS88_0276 or ECS88_0957 or ECS88_1492 or ECS88_2364 | -
ACGALtex: N-acetyl-D-galactosamine transport via diffusion (extracellular to periplasm) | N-Acetyl-D-galactosamine [extracellular] <=> N-Acetyl-D-galactosamine [periplasm] | several | - | ECS88_0276 or ECS88_0957 or ECS88_1492 or ECS88_2364 | -
ACGAM1Ptex: N-acetyl-D-glucosamine 1-phosphate transport via diffusion (extracellular to periplasm) | N-Acetyl-D-glucosamine 1-phosphate [extracellular] <=> N-Acetyl-D-glucosamine 1-phosphate [periplasm] | several | - | ECS88_0276 or ECS88_0957 or ECS88_1492 or ECS88_2364 | -
ACGAtex: N-Acetyl-D-glucosamine transport via diffusion (extracellular to periplasm) | N-Acetyl-D-glucosamine [extracellular] <=> N-Acetyl-D-glucosamine [periplasm] | several | - | ECS88_0276 or ECS88_0957 or ECS88_1492 or ECS88_2364 | -
ACMANAtex: N-acetyl-D-mannosamine transport via diffusion (extracellular to periplasm) | N-Acetyl-D-mannosamine [extracellular] <=> N-Acetyl-D-mannosamine [periplasm] | several | - | ECS88_0276 or ECS88_0957 or ECS88_1492 or ECS88_2364 | -
ACMUMtex: N-acetylmuramate transport via diffusion (extracellular to periplasm) | N-Acetylmuramate [extracellular] => N-Acetylmuramate [periplasm] | several | - | ECS88_0276 or ECS88_0957 or ECS88_1492 or ECS88_2364 | -
ACSERtex: O-Acetyl-L-serine transport via diffusion (extracellular to periplasm) | O-Acetyl-L-serine [extracellular] <=> O-Acetyl-L-serine [periplasm] | several | - | ECS88_1492 or ECS88_2364 or ECS88_0276 or ECS88_0957 | -
ACtex: Acetate transport via diffusion (extracellular to periplasm) | Acetate [extracellular] <=> Acetate [periplasm] | several | - | ECS88_0276 or ECS88_0957 or ECS88_1492 or ECS88_2364 | -
ADEtex: Adenine transport via diffusion (extracellular to periplasm) | Adenine [extracellular] <=> Adenine [periplasm] | several | - | ECS88_0276 or ECS88_0957 or ECS88_1492 or ECS88_2364 | -
AGMtex: Agmatine transport via diffusion (extracellular to periplasm) | Agmatine [extracellular] <=> Agmatine [periplasm] | several | - | ECS88_0276 or ECS88_0957 or ECS88_1492 or ECS88_2364 | -
AKGtex: Alpha-ketoglutarate transport via diffusion (extracellular to periplasm) | 2-Oxoglutarate [extracellular] <=> 2-Oxoglutarate [periplasm] | several | - | ECS88_0276 or ECS88_0957 or ECS88_1492 or ECS88_2364 | -
ALAALAtex: D-alanyl-D-alanine (DalaDala) transport via diffusion (extracellular to periplasm) | D-Alanyl-D-alanine [extracellular] <=> D-Alanyl-D-alanine [periplasm] | several | - | ECS88_0276 or ECS88_0957 or ECS88_1492 or ECS88_2364 | -
ALAtex: L-alanine transport via diffusion (extracellular to periplasm) | L-Alanine [extracellular] <=> L-Alanine [periplasm] | several | - | ECS88_0276 or ECS88_0957 or ECS88_1492 or ECS88_2364 | -
ALLTNtex: Allantoin transport via diffusion (extracellular to periplasm) | Allantoin [extracellular] <=> Allantoin [periplasm] | several | - | ECS88_0276 or ECS88_0957 or ECS88_1492 or ECS88_2364 | -
ALLtex: Allose transport via diffusion (extracellular to periplasm) | D-Allose [extracellular] <=> D-Allose [periplasm] | several | - | ECS88_0276 or ECS88_0957 or ECS88_1492 or ECS88_2364 | -
AMPtex: AMP transport via diffusion (extracellular to periplasm) | AMP [extracellular] <=> AMP [periplasm] | several | - | ECS88_2364 or ECS88_0957 or ECS88_1492 or ECS88_0276 | -
ANHGMtex: GlcNAc-anhMurNAc transport via diffusion (extracellular to periplasm) | N-Acetyl-D-glucosamine(anhydrous)N-Acetylmuramic acid [extracellular] <=> N-Acetyl-D-glucosamine(anhydrous)N-Acetylmuramic acid [periplasm] | several | - | ECS88_0276 or ECS88_0957 or ECS88_1492 or ECS88_2364 | -
ARBTtex: Arbutin transport via diffusion (extracellular to periplasm) | Arbutin [extracellular] => Arbutin [periplasm] | several | - | ECS88_2364 or ECS88_1492 or ECS88_0276 or ECS88_0957 | -
ARBtex: L-arabinose transport via diffusion (extracellular to periplasm) | L-Arabinose [extracellular] <=> L-Arabinose [periplasm] | several | - | ECS88_0276 or ECS88_0957 or ECS88_1492 or ECS88_2364 | -
ARGtex: L-arginine transport via diffusion (extracellular to periplasm) | L-Arginine [extracellular] <=> L-Arginine [periplasm] | several | - | ECS88_0276 or ECS88_0957 or ECS88_1492 or ECS88_2364 | -
ASCBtex: L-ascorbate transport via diffusion (extracellular to periplasm) | L-Ascorbate [extracellular] <=> L-Ascorbate [periplasm] | several | - | ECS88_0276 or ECS88_0957 or ECS88_1492 or ECS88_2364 | -
ASNtex: L-asparagine transport via diffusion (extracellular to periplasm) | L-Asparagine [extracellular] <=> L-Asparagine [periplasm] | several | - | ECS88_0276 or ECS88_0957 or ECS88_1492 or ECS88_2364 | -
ASO3tex: Arsenite transport via diffusion (extracellular to periplasm) | arsenite [extracellular] <=> arsenite [periplasm] | several | - | ECS88_0276 or ECS88_0957 or ECS88_1492 or ECS88_2364 | -
ASPtex: L-aspartate transport via diffusion (extracellular to periplasm) | L-Aspartate [extracellular] <=> L-Aspartate [periplasm] | several | - | ECS88_0276 or ECS88_0957 or ECS88_1492 or ECS88_2364 | -
BALAtex: Beta-alanine transport via diffusion (extracellular to periplasm) | beta-Alanine [extracellular] <=> beta-Alanine [periplasm] | several | - | ECS88_0276 or ECS88_0957 or ECS88_1492 or ECS88_2364 | -
BTNtex: Biotin transport via diffusion (extracellular to periplasm) | Biotin [extracellular] <=> Biotin [periplasm] | several | - | ECS88_2364 or ECS88_1492 or ECS88_0276 or ECS88_0957 | -
BUTSO3tex: Butanesulfonate transport via diffusion (extracellular to periplasm) | butanesulfonate [extracellular] <=> butanesulfonate [periplasm] | several | - | ECS88_0276 or ECS88_0957 or ECS88_1492 or ECS88_2364 | -
BUTtex: Butyrate transport via diffusion (extracellular to periplasm) | Butyrate (n-C4:0) [extracellular] <=> Butyrate (n-C4:0) [periplasm] | several | - | ECS88_0276 or ECS88_0957 or ECS88_1492 or ECS88_2364 | -
CA2tex: Calcium (Ca+2) transport via diffusion (extracellular to periplasm) | Calcium [extracellular] <=> Calcium [periplasm] | several | 3.6.3.8 | ECS88_0276 or ECS88_0957 or ECS88_1492 or ECS88_2364 | -
CD2tex: Cadmium (Cd+2) transport via diffusion (extracellular to periplasm) | Cadmium [extracellular] <=> Cadmium [periplasm] | several | - | ECS88_0276 or ECS88_0957 or ECS88_1492 or ECS88_2364 | -
CGLYtex: L-Cysteinylglycine transport via diffusion (extracellular to periplasm) | Cys-Gly [extracellular] <=> Cys-Gly [periplasm] | several | - | ECS88_0276 or ECS88_0957 or ECS88_1492 or ECS88_2364 | -
CHLtex: Choline transport via diffusion (extracellular to periplasm) | Choline [extracellular] <=> Choline [periplasm] | several | - | ECS88_0276 or ECS88_0957 or ECS88_1492 or ECS88_2364 | -
CHTBStex: Chitobiose transport via diffusion (extracellular to periplasm) | N,N'-diacetylchitobiose [extracellular] <=> N,N'-diacetylchitobiose [periplasm] | several | - | ECS88_2364 or ECS88_0957 or ECS88_1492 or ECS88_0276 | -
CITtex: Citrate transport via diffusion (extracellular to periplasm) | Citrate [extracellular] <=> Citrate [periplasm] | several | - | ECS88_0276 or ECS88_0957 or ECS88_1492 or ECS88_2364 | -
CLtex: Chloride (Cl-1) transport via diffusion (extracellular to periplasm) | Chloride [extracellular] <=> Chloride [periplasm] | several | - | ECS88_0276 or ECS88_0957 or ECS88_1492 or ECS88_2364 | -
CMPtex: CMP transport via diffusion (extracellular to periplasm) | CMP [extracellular] <=> CMP [periplasm] | several | - | ECS88_0276 or ECS88_0957 or ECS88_1492 or ECS88_2364 | -
CMtex: Chloramphenicol transport via diffusion (extracellular to periplasm) | Chloramphenicol [extracellular] <=> Chloramphenicol [periplasm] | several | - | ECS88_1492 or ECS88_2364 or ECS88_0957 or ECS88_0276 | -
CO2tex: CO2 transport via diffusion (extracellular to periplasm) | CO2 [extracellular] <=> CO2 [periplasm] | several | - | ECS88_0276 or ECS88_0957 or ECS88_1492 or ECS88_2364 | -
COBALT2tex: Cobalt (Co+2) transport via diffusion (extracellular to periplasm) | Co2+ [extracellular] <=> Co2+ [periplasm] | several | - | ECS88_0276 or ECS88_0957 or ECS88_1492 or ECS88_2364 | -
CRNDtex: D-carnitine transport via diffusion (extracellular to periplasm) | D-Carnitine [extracellular] <=> D-Carnitine [periplasm] | several | - | ECS88_1492 or ECS88_2364 or ECS88_0957 or ECS88_0276 | -
CRNtex: L-carnitine transport via diffusion (extracellular to periplasm) | L-Carnitine [extracellular] <=> L-Carnitine [periplasm] | several | - | ECS88_0276 or ECS88_0957 or ECS88_1492 or ECS88_2364 | -
CSNtex: Cytosine transport via diffusion (extracellular to periplasm) | Cytosine [extracellular] <=> Cytosine [periplasm] | several | - | ECS88_0276 or ECS88_0957 or ECS88_1492 or ECS88_2364 | -
CU2tex: Copper (Cu+2) transport via diffusion (extracellular to periplasm) | Cu2+ [extracellular] <=> Cu2+ [periplasm] | several | - | ECS88_2364 or ECS88_0276 or ECS88_0957 or ECS88_1492 | -
CUtex: Copper (Cu+1) transport via diffusion (extracellular to periplasm) | Cu+ [extracellular] <=> Cu+ [periplasm] | several | - | ECS88_0276 or ECS88_0957 or ECS88_1492 or ECS88_2364 | -
CYANtex: Cyanide transport via diffusion (extracellular to periplasm) | Hydrogen cyanide [extracellular] <=> Hydrogen cyanide [periplasm] | several | - | ECS88_0276 or ECS88_0957 or ECS88_1492 or ECS88_2364 | -
CYNTtex: Cyanate transport via diffusion (extracellular to periplasm) | Cyanate [extracellular] <=> Cyanate [periplasm] | several | - | ECS88_0276 or ECS88_0957 or ECS88_1492 or ECS88_2364 | -
CYSDtex: D-cysteine transport via diffusion (extracellular to periplasm) | D-Cysteine [extracellular] <=> D-Cysteine [periplasm] | several | - | ECS88_0276 or ECS88_0957 or ECS88_1492 or ECS88_2364 | -
CYStex: L-cysteine transport via diffusion (extracellular to periplasm) | L-Cysteine [extracellular] <=> L-Cysteine [periplasm] | several | - | ECS88_0276 or ECS88_0957 or ECS88_1492 or ECS88_2364 | -
CYTDtex: Cytidine transport via diffusion (extracellular to periplasm) | Cytidine [extracellular] <=> Cytidine [periplasm] | several | - | ECS88_0276 or ECS88_0957 or ECS88_1492 or ECS88_2364 | -
D-LACtex | D-Lactate [extracellular] <=> D-Lactate [periplasm] | several | - | ECS88_0276 or ECS88_0957 or ECS88_1492 or ECS88_2364 | -
DALAtex: D-Alanine transport via diffusion (extracellular to periplasm) | D-Alanine [extracellular] <=> D-Alanine [periplasm] | several | - | ECS88_0276 or ECS88_0957 or ECS88_1492 or ECS88_2364 | -
DAMPtex: DAMP transport via diffusion (extracellular to periplasm) | dAMP [extracellular] <=> dAMP [periplasm] | several | - | ECS88_0276 or ECS88_0957 or ECS88_1492 or ECS88_2364 | -
DAPtex: 1,5-Diaminopentane transport via diffusion (extracellular to periplasm) | 1,5-Diaminopentane [extracellular] <=> 1,5-Diaminopentane [periplasm] | several | - | ECS88_0276 or ECS88_0957 or ECS88_1492 or ECS88_2364 | -
DCAtex: Decanoate transport via diffusion (extracellular to periplasm) | Decanoate (n-C10:0) [extracellular] <=> Decanoate (n-C10:0) [periplasm] | several | - | ECS88_0276 or ECS88_0957 or ECS88_1492 or ECS88_2364 | -
DCMPtex: DCMP transport via diffusion (extracellular to periplasm) | dCMP [extracellular] <=> dCMP [periplasm] | several | - | ECS88_0276 or ECS88_0957 or ECS88_1492 or ECS88_2364 | -
DDGLCNtex: 2-dehydro-3-deoxy-D-gluconate transport via diffusion (extracellular to periplasm) | 2-Dehydro-3-deoxy-D-gluconate [extracellular] <=> 2-Dehydro-3-deoxy-D-gluconate [periplasm] | several | - | ECS88_0957 or ECS88_1492 or ECS88_2364 or ECS88_0276 | -
DGMPtex: DGMP transport via diffusion (extracellular to periplasm) | dGMP [extracellular] <=> dGMP [periplasm] | several | - | ECS88_0276 or ECS88_0957 or ECS88_1492 or ECS88_2364 | -
DGSNtex: Deoxyguanosine transport via diffusion (extracellular to periplasm) | Deoxyguanosine [extracellular] <=> Deoxyguanosine [periplasm] | several | - | ECS88_0276 or ECS88_0957 or ECS88_1492 or ECS88_2364 | -
DHAtex: Dihydroxyacetone transport via diffusion (extracellular to periplasm) | Dihydroxyacetone [extracellular] <=> Dihydroxyacetone [periplasm] | several | - | ECS88_0276 or ECS88_0957 or ECS88_1492 or ECS88_2364 | -
DIMPtex: DIMP transport via diffusion (extracellular to periplasm) | dIMP [extracellular] <=> dIMP [periplasm] | several | - | ECS88_0276 or ECS88_0957 or ECS88_1492 or ECS88_2364 | -
DINStex: Deoxyinosine transport via diffusion (extracellular to periplasm) | Deoxyinosine [extracellular] <=> Deoxyinosine [periplasm] | several | - | ECS88_0276 or ECS88_0957 or ECS88_1492 or ECS88_2364 | -
DMSOtex: Dimethyl sulfoxide transport via diffusion (extracellular to periplasm) | Dimethyl sulfoxide [extracellular] <=> Dimethyl sulfoxide [periplasm] | several | - | ECS88_0276 or ECS88_0957 or ECS88_1492 or ECS88_2364 | -
DMStex: Dimethyl sulfide transport via diffusion (extracellular to periplasm) | Dimethyl sulfide [extracellular] <=> Dimethyl sulfide [periplasm] | several | - | ECS88_0276 or ECS88_0957 or ECS88_1492 or ECS88_2364 | -
DOPAtex: Dopamine transport via diffusion (extracellular to periplasm) | Dopamine [extracellular] <=> Dopamine [periplasm] | several | - | ECS88_0276 or ECS88_0957 or ECS88_1492 or ECS88_2364 | -
DOXRBCNtex: Doxorubicin transport via diffusion (extracellular to periplasm) | doxorubicin [extracellular] <=> doxorubicin [periplasm] | several | - | ECS88_1492 or ECS88_2364 or ECS88_0957 or ECS88_0276 | -
DSERtex: D-serine transport via diffusion (extracellular to periplasm) | D-Serine [extracellular] <=> D-Serine [periplasm] | several | - | ECS88_0276 or ECS88_0957 or ECS88_1492 or ECS88_2364 | -
DTMPtex: DTMP transport via diffusion (extracellular to periplasm) | dTMP [extracellular] <=> dTMP [periplasm] | several | - | ECS88_0276 or ECS88_0957 or ECS88_1492 or ECS88_2364 | -
DUMPtex: DUMP transport via diffusion (extracellular to periplasm) | dUMP [extracellular] <=> dUMP [periplasm] | several | - | ECS88_0276 or ECS88_0957 or ECS88_1492 or ECS88_2364 | -
ETHAtex: Ethanolamine transport via diffusion (extracellular) | Ethanolamine [extracellular] <=> Ethanolamine [periplasm] | several | - | ECS88_0276 or ECS88_0957 or ECS88_1492 or ECS88_2364 | -
ETHSO3tex: Ethanesulfonate transport via diffusion (extracellular to periplasm) | ethanesulfonate [extracellular] <=> ethanesulfonate [periplasm] | several | - | ECS88_0276 or ECS88_0957 or ECS88_1492 or ECS88_2364 | -
ETOHtex: Ethanol transport via diffusion (extracellular to periplasm) | Ethanol [extracellular] <=> Ethanol [periplasm] | several | - | ECS88_0276 or ECS88_0957 or ECS88_1492 or ECS88_2364 | -
F6Ptex: Fructose 6-phosphate transport via diffusion (extracellular to periplasm) | D-Fructose 6-phosphate [extracellular] <=> D-Fructose 6-phosphate [periplasm] | several | - | ECS88_0276 or ECS88_0957 or ECS88_1492 or ECS88_2364 | -
FALDtex: Formaldehyde transport via diffusion (extracellular to periplasm) | Formaldehyde [extracellular] <=> Formaldehyde [periplasm] | several | - | ECS88_0276 or ECS88_0957 or ECS88_1492 or ECS88_2364 | -
FE2tex: Iron (II) transport via diffusion (extracellular to periplasm) | Fe2+ [extracellular] <=> Fe2+ [periplasm] | several | - | ECS88_0276 or ECS88_0957 or ECS88_1492 or ECS88_2364 | -
FE3tex: Iron (III) transport via diffusion (extracellular to periplasm) | Fe3+ [extracellular] <=> Fe3+ [periplasm] | several | - | ECS88_0276 or ECS88_0957 or ECS88_1492 or ECS88_2364 | -
FORtex: Formate transport via diffusion (extracellular to periplasm) | Formate [extracellular] <=> Formate [periplasm] | several | - | ECS88_0276 or ECS88_0957 or ECS88_1492 or ECS88_2364 | -
FRULYStex: Fructoselysine transporter via diffusion (extracellular) | fructoselysine [extracellular] <=> fructoselysine [periplasm] | several | - | ECS88_0276 or ECS88_0957 or ECS88_1492 or ECS88_2364 | -
FRUURtex: D-fructuronate transport via diffusion (extracellular) | D-Fructuronate [extracellular] <=> D-Fructuronate [periplasm] | several | - | ECS88_0276 or ECS88_0957 or ECS88_1492 or ECS88_2364 | -
FRUtex: D-fructose transport via diffusion (extracellular to periplasm) | D-Fructose [extracellular] <=> D-Fructose [periplasm] | several | - | ECS88_0276 or ECS88_0957 or ECS88_1492 or ECS88_2364 | -
FUCtex: L-fucose transport via diffusion (extracellular to periplasm) | L-Fucose [extracellular] <=> L-Fucose [periplasm] | several | - | ECS88_0276 or ECS88_0957 or ECS88_1492 or ECS88_2364 | -
FUMtex: Fumarate transport via diffusion (extracellular to periplasm) | Fumarate [extracellular] <=> Fumarate [periplasm] | several | - | ECS88_0276 or ECS88_0957 or ECS88_1492 or ECS88_2364 | -
FUSAtex: Fusidic acid transport via diffusion (extracellular to periplasm) | fusidic acid [extracellular] <=> fusidic acid [periplasm] | several | - | ECS88_1492 or ECS88_2364 or ECS88_0957 or ECS88_0276 | -
G1Ptex: D-glucose 1-phosphate transport via diffusion | D-Glucose 1-phosphate [extracellular] <=> D-Glucose 1-phosphate [periplasm] | several | - | ECS88_0276 or ECS88_0957 or ECS88_1492 or ECS88_2364 | -
G3PCtex: Glycero-3-phosphocholine transport via diffusion (extracellular to periplasm) | sn-Glycero-3-phosphocholine [extracellular] <=> sn-Glycero-3-phosphocholine [periplasm] | several | - | ECS88_0276 or ECS88_0957 or ECS88_1492 or ECS88_2364 | -
G3PEtex: Glycero-3-phosphoethanolamine transport via diffusion (extracellular to periplasm) | sn-Glycero-3-phosphoethanolamine [extracellular] <=> sn-Glycero-3-phosphoethanolamine [periplasm] | several | - | ECS88_0957 or ECS88_1492 or ECS88_2364 or ECS88_0276 | -
G3PGtex: Glycerophoglycerol transport via diffusion (extracellular to periplasm) | Glycerophosphoglycerol [extracellular] <=> Glycerophosphoglycerol [periplasm] | several | - | ECS88_0276 or ECS88_0957 or ECS88_1492 or ECS88_2364 | -
G3PItex: Glycero-3-phospho-1-inositol transport via diffusion (extracellular to periplasm) | sn-Glycero-3-phospho-1-inositol [extracellular] <=> sn-Glycero-3-phospho-1-inositol [periplasm] | several | - | ECS88_0276 or ECS88_0957 or ECS88_1492 or ECS88_2364 | -
G3PStex: Glycerophosphserine transport via diffusion (extracellular to periplasm) | Glycerophosphoserine [extracellular] <=> Glycerophosphoserine [periplasm] | several | - | ECS88_0276 or ECS88_0957 or ECS88_1492 or ECS88_2364 | -
G6Ptex: Glucose 6-phosphate transport via diffusion (extracellular to periplasm) | D-Glucose 6-phosphate [extracellular] <=> D-Glucose 6-phosphate [periplasm] | several | - | ECS88_0276 or ECS88_0957 or ECS88_1492 or ECS88_2364 | -
GAL1Ptex: D-galactose 1-phosphate transport via diffusion (extracellular to periplasm) | alpha-D-Galactose 1-phosphate [extracellular] <=> alpha-D-Galactose 1-phosphate [periplasm] | several | - | ECS88_0276 or ECS88_0957 or ECS88_1492 or ECS88_2364 | -
GALBDtex: Beta D-galactose transport via diffusion (extracellular to periplasm) | beta D-Galactose [extracellular] <=> beta D-Galactose [periplasm] | several | - | ECS88_0276 or ECS88_0957 or ECS88_1492 or ECS88_2364 | -
GALCTNLtex: L-galactonate transport via diffusion (extracellular to periplasm) | L-Galactonate [extracellular] <=> L-Galactonate [periplasm] | several | - | ECS88_2364 or ECS88_1492 or ECS88_0957 or ECS88_0276 | -
GALCTNtex: D-galactonate transport via diffusion (extracellular to periplasm) | D-Galactonate [extracellular] <=> D-Galactonate [periplasm] | several | - | ECS88_0276 or ECS88_0957 or ECS88_1492 or ECS88_2364 | -
GALCTtex: D-galactarte transport via diffusion (extracellular to periplasm) | D-Galactarate [extracellular] <=> D-Galactarate [periplasm] | several | - | ECS88_0276 or ECS88_0957 or ECS88_1492 or ECS88_2364 | -
GALTtex: Galactitol transport via diffusion (extracellular to periplasm) | Galactitol [extracellular] <=> Galactitol [periplasm] | several | - | ECS88_0276 or ECS88_0957 or ECS88_1492 or ECS88_2364 | -
GALURtex: D-galacturonate transport via diffusion (extracellular to periplasm) | D-Galacturonate [extracellular] <=> D-Galacturonate [periplasm] | several | - | ECS88_0276 or ECS88_0957 or ECS88_1492 or ECS88_2364 | -
GALtex: D-galactose transport via diffusion (extracellular to periplasm) | D-Galactose [extracellular] <=> D-Galactose [periplasm] | several | - | ECS88_0276 or ECS88_0957 or ECS88_1492 or ECS88_2364 | -
GAMAN6Ptex: D-glucosamine 6-phosphate transport via diffusion (extracellular to periplasm) | D-Glucosamine 6-phosphate [extracellular] <=> D-Glucosamine 6-phosphate [periplasm] | several | - | ECS88_0276 or ECS88_0957 or ECS88_1492 or ECS88_2364 | -
GAMtex: D-glucosamine transport via diffusion (extracellular to periplasm) | D-Glucosamine [extracellular] <=> D-Glucosamine [periplasm] | several | - | ECS88_0276 or ECS88_0957 or ECS88_1492 or ECS88_2364 | -
GBBTNtex: Gamma-butyrobetaine transport via diffusion (extracellular to periplasm) | gamma-butyrobetaine [extracellular] <=> gamma-butyrobetaine [periplasm] | several | - | ECS88_0276 or ECS88_0957 or ECS88_1492 or ECS88_2364 | -
GDPtex: GDP transport via diffusion (extracellular to periplasm) | GDP [extracellular] <=> GDP [periplasm] | several | - | ECS88_1492 or ECS88_2364 or ECS88_0957 or ECS88_0276 | -
GLCNtex: D-gluconate transport via diffusion (extracellular to periplasm) | D-Gluconate [extracellular] <=> D-Gluconate [periplasm] | several | - | ECS88_0276 or ECS88_0957 or ECS88_1492 or ECS88_2364 | -
GLCRtex: D-glucarate transport via diffusion (extracellular to periplasm) | D-Glucarate [extracellular] <=> D-Glucarate [periplasm] | several | - | ECS88_0276 or ECS88_0957 or ECS88_1492 or ECS88_2364 | -
GLCUR1Ptex: D-glucuronate 1-phosphate transport via diffusion (extracellular to periplasm) | D-Glucuronate 1-phosphate [extracellular] <=> D-Glucuronate 1-phosphate [periplasm] | several | - | ECS88_0276 or ECS88_0957 or ECS88_1492 or ECS88_2364 | -
GLCURtex: D-glucuronat transport via diffusion (extracellular to periplasm) | D-Glucuronate [extracellular] <=> D-Glucuronate [periplasm] | several | - | ECS88_0276 or ECS88_0957 or ECS88_1492 or ECS88_2364 | -
GLCtex: Glucose transport via diffusion (extracellular to periplasm) | D-Glucose [extracellular] <=> D-Glucose [periplasm] | several | - | ECS88_0276 or ECS88_0957 or ECS88_1492 or ECS88_2364 | -
GLNtex: L-glutamine transport via diffusion (extracellular to periplasm) | L-Glutamine [extracellular] <=> L-Glutamine [periplasm] | several | - | ECS88_0276 or ECS88_0957 or ECS88_1492 or ECS88_2364 | -
GLUtex: L-glutamate transport via diffusion (extracellular to periplasm) | L-Glutamate [extracellular] <=> L-Glutamate [periplasm] | several | - | ECS88_0276 or ECS88_0957 or ECS88_1492 or ECS88_2364 | -
GLYALDtex: Glyceraldehyde transport via diffusion (extracellular to periplasm) | D-Glyceraldehyde [extracellular] <=> D-Glyceraldehyde [periplasm] | several | - | ECS88_0276 or ECS88_0957 or ECS88_1492 or ECS88_2364 | -
GLYBtex: Glycine betaine transport via diffusion (extracellular to periplasm) | Glycine betaine [extracellular] <=> Glycine betaine [periplasm] | several | - | ECS88_0276 or ECS88_0957 or ECS88_1492 or ECS88_2364 | -
GLYC2Ptex: Glycerol-2-phosphate transport via diffusion (extracellular to periplasm) | Glycerol 2-phosphate [extracellular] <=> Glycerol 2-phosphate [periplasm] | several | - | ECS88_2364 or ECS88_0276 or ECS88_0957 or ECS88_1492 | -